One subsystem of GCF_002902945.1 (allons42/eBiota), a genome-scale metabolic model of an organism or community that the file does not name: 3 reactions and 2 genes.
The model file names no subsystems; reactions are grouped by the subsystem or pathway that their identifiers have in BiGG, VMH, KEGG or MetaCyc, so a group may be only a fragment of its pathway.

1. Maltose 6  phosphate glucosidase, EC 3.2.1.122
   H2O + Maltose 6'-phosphate => D-Glucose 6-phosphate + D-Glucose  (cytosol)

2. Alpha glucosidase, EC 3.2.1.20
   H2O + Maltose => 2 D-Glucose  (cytosol)
   Genes: WP_082670468.1

3. Alpha,alpha-trehalase, EC 3.2.1.28
   H2O + Trehalose => 2 D-Glucose  (extracellular space)
   Genes: WP_060609691.1

Genes: WP_082670468.1, WP_060609691.1

Subsystem: Starch and sucrose metabolism